1403338.3 (emmamglass/PATHGENN): Toluene degradation
Organism: Porphyromonas gingivalis A7A1-28
5 reactions and 2 genes.
The model file names no subsystems; reactions are grouped by the subsystem or pathway that their identifiers have in BiGG, VMH, KEGG or MetaCyc, so a group may be only a fragment of its pathway.
Gene identifiers with a prefix, such as agu:AS4_16410, appear to be sequence matches in KEGG and can belong to other species.

- Toluol + NADPH + O2 + H+ → o-Cresol + H2O + NADP in the cytosol. Toluene,NADPH:oxogen oxidoreductase (2-hydroxylating) (EC 1.14.13.7), encoded by agu:AS4_16410.
- NADPH + O2 + H+ + o-Cresol → 3-Methylcatechol + H2O + NADP in the cytosol. o-Cresol,NADPH:oxogen oxidoreductase (2-hydroxylating) (EC 1.14.13.7), encoded by agu:AS4_16410.
- 2-Chloro-5-methyl-cis-dienelactone + H2O ⇌ 2-Chloro-5-methylmaleylacetate + H+ in the cytosol. Dienelactone Hydrolase (EC 3.1.1.45), encoded by thc:TCCBUS3UF1_17280.
- 3-Chloro-2-methylmaleylacetate + H+ → 3-Chloro-2-methyldienelactone + H2O in the cytosol. Dienelactone Hydrolase (EC 3.1.1.45), encoded by thc:TCCBUS3UF1_17280.
- p-Hydroxybenzaldehyde + H2O + NAD → NADH + 2 H+ + 4-Hydroxybenzoate in the cytosol. 4-hydroxybenzaldehyde:NAD+ oxidoreductase (EC 1.2.1.28, 1.2.1.64), no gene assigned.

Genes: agu:AS4_16410, thc:TCCBUS3UF1_17280